One subsystem of 2702.93 (emmamglass/bacterialvaginosis_interactions), a genome-scale metabolic model of Gardnerella vaginalis: 4 reactions and 4 genes.
The model file names no subsystems; reactions are grouped by the subsystem or pathway that their identifiers have in BiGG, VMH, KEGG or MetaCyc, so a group may be only a fragment of its pathway.
Identifiers like gvg:HMPREF0421_20841 are KEGG genes, often of other species, which seem to stand in for this genome's matching genes.

- 2-Phenyl-1,3-propanediol monocarbamate + NAD <-> 3-Carbamoyl-2-phenylpropionaldehyde + NADH + H+ in the cytosol. 2-phenyl-1,3-propanediol monocarbamate:NAD+ oxidoreductase (EC 1.1.1.1), encoded by gvg:HMPREF0421_20841 or mdx:BTO20_12475 or std:SPPN_10495.
- 4-Hydroxy-5-phenyltetrahydro-1,3-oxazin-2-one + NAD -> 5-Phenyl-1,3-oxazinane-2,4-dione + NADH + H+ in the cytosol. 4-hydroxy-5-phenyltetrahydro-1,3-oxazin-2-one:NAD+ oxidoreductase (EC 1.1.1.1), encoded by gvg:HMPREF0421_20841 or mdx:BTO20_12475 or std:SPPN_10495.
- Aldophosphamide + NADH + H+ <-> Alcophosphamide + NAD in the cytosol. alcophosphamide:NAD+ oxidoreductase (EC 1.1.1.1), encoded by gvg:HMPREF0421_20841 or mdx:BTO20_12475 or std:SPPN_10495.
- GSH + Aldophosphamide <-> 4-Glutathionyl cyclophosphamide + H2O in the cytosol. 4-Glutathionyl Cyclophosphamide Hydrolase (EC 2.5.1.18), encoded by abs:AZOBR_p1130155.

Subsystem: Drug metabolism - cytochrome P450